# Cardiolipin Biosynthesis CL(20:2(11Z,14Z)/22:5(7Z,10Z,13Z,16Z,19Z)/18:0/16:1(9Z)) (SMP0341509)

Organism: Mus musculus
Category: Metabolite Pathway / Metabolic

## Summary
Cardiolipin (CL) is an important component of the inner mitochondrial membrane where it constitutes about 20% of the total lipid composition. It is essential for the optimal function of numerous enzymes that are involved in mitochondrial energy metabolism (Wikipedia). Cardiolipin biosynthesis occurs mainly in the mitochondria, but there also exists an alternative synthesis route for CDP-diacylglycerol that takes place in the endoplasmic reticulum. This second route may supplement this pathway. All membrane-localized enzymes are coloured dark green in the image. First, dihydroxyacetone phosphate (or glycerone phosphate) from glycolysis is used by the cytosolic enzyme glycerol-3-phosphate dehydrogenase [NAD(+)] to synthesize sn-glycerol 3-phosphate. Second, the mitochondrial outer membrane enzyme glycerol-3-phosphate acyltransferase esterifies an acyl-group to the sn-1 position of sn-glycerol 3-phosphate to form 1-acyl-sn-glycerol 3-phosphate (lysophosphatidic acid or LPA). Third, the enzyme 1-acyl-sn-glycerol-3-phosphate acyltransferase converts LPA into phosphatidic acid (PA or 1,2-diacyl-sn-glycerol 3-phosphate) by esterifying an acyl-group to the sn-2 position of the glycerol backbone. PA is then transferred to the inner mitochondrial membrane to continue cardiolipin synthesis. Fourth, magnesium-dependent phosphatidate cytidylyltransferase catalyzes the conversion of PA into CDP-diacylglycerol. Fifth, CDP-diacylglycerol--glycerol-3-phosphate 3-phosphatidyltransferase synthesizes phosphatidylglycerophosphate (PGP). Sixth, phosphatidylglycerophosphatase and protein-tyrosine phosphatase dephosphorylates PGP to form phosphatidylglycerol (PG). Last, cardiolipin synthase catalyzes the synthesis of cardiolipin by transferring a phosphatidyl group from a second CDP-diacylglycerol to PG. It requires a divalent metal cation cofactor.

## References
PMID 3027100, PMID 3755721, PMID 3015943, PMID 1721057, PMID 16682971, PMID 16141072